# D-Allulose Degradation (SMP0344576)

Organism: [Clostridium] innocuum 2959
Category: Metabolite Pathway / Metabolic
Propagated by homology from SMP0000845

## Summary
D-allose can be used as source of carbon for E.coli. D-allose is imported into E.coli by D-allose ABC transporter without phosphorylation. Allose-6-phosphate isomerase and allulose-6-phosphate 3-epimerase catalyze the remaining reactions resulting in D-allulose 6 phosphate and Beta-D-fructofuranose 6-phosphate respectively. Once Beta D fructofuranose 6-phosphate is synthesized, it can be used in the glycolysis and pyruvatedehydrogenase pathway.